# De Novo Triacylglycerol Biosynthesis TG(10:0/i-18:0/17:0) (SMP0158944)

Organism: Bos taurus
Category: Metabolite Pathway / Metabolic
Propagated by homology from SMP0032241

## Description
A triglyceride (TG, triacylglycerol, TAG, or triacylglyceride) is an ester derived from glycerol and three fatty acids. Triglycerides are the main constituents of body fat in humans and other animals, as well as vegetable fat. They are also present in the blood to enable the bidirectional transference of adipose fat and blood glucose from the liver, and are a major component of human skin oils. (Wikipedia) De novo biosynthesis of triglycerides is also known as the phosphatidic acid pathway, and it is mainly associated with the liver and adipose tissue. All membrane-localized enzymes are coloured dark green in the image. First, dihydroxyacetone phosphate (or glycerone phosphate) from glycolysis is used by the cytosolic enzyme glycerol-3-phosphate dehydrogenase [NAD(+)] to synthesize sn-glycerol 3-phosphate. Second, the mitochondrial outer membrane enzyme glycerol-3-phosphate acyltransferase esterifies an acyl-group to the sn-1 position of sn-glycerol 3-phosphate to form 1-acyl-sn-glycerol 3-phosphate (lysophosphatidic acid or LPA). The next three steps are localized to the endoplasmic reticulum membrane. The enzyme 1-acyl-sn-glycerol-3-phosphate acyltransferase converts LPA into phosphatidic acid (1,2-diacyl-sn-glycerol 3-phosphate) by esterifying an acyl-group to the sn-2 position of the glycerol backbone. Next, magnesium-dependent phosphatidate phosphatase catalyzes the conversion of phosphatidic acid into diacylglycerol. Last, the enzyme diacylglycerol O-acyltransferase synthesizes triacylglycerol from diacylglycerol and a fatty acyl-CoA.

## Reactions among these elements
1. Dihydroxyacetone phosphate + NADH => Glycerol 3-phosphate + NAD; enzyme: Glycerol-3-phosphate dehydrogenase [NAD(+)], cytoplasmic (GPD1)
2. Decanoyl-CoA + Glycerol 3-phosphate => Coenzyme A + LysoPA(10:0/0:0); enzyme: Glycerol-3-phosphate acyltransferase (GNPAT), glycerol-3-phosphate acyltransferase
3. LysoPA(10:0/0:0) + Isooctadecanoyl-CoA => Coenzyme A + PA(10:0/i-18:0); enzyme: 1-Acyl-sn-glycerol-3-phosphate acyltransferase (AGPAT1)
4. PA(10:0/i-18:0) + Water => DG(10:0/i-18:0/0:0) + Phosphate; enzyme: Phosphatidate phosphatase
5. DG(10:0/i-18:0/0:0) + Heptadecanoyl-CoA => TG(10:0/i-18:0/17:0) + Coenzyme A; enzyme: Diacylglycerol O-acyltransferase

## Proteins
Glycerol-3-phosphate dehydrogenase [NAD(+)], cytoplasmic (GPD1, Q5EA88)

## Metabolites
Coenzyme A; Decanoyl-CoA; DG(10:0/i-18:0/0:0); Dihydroxyacetone phosphate; Glycerol 3-phosphate; Heptadecanoyl-CoA; Hydrogen Ion; Isooctadecanoyl-CoA; LysoPA(10:0/0:0); NAD; NADH; PA(10:0/i-18:0); Phosphate; TG(10:0/i-18:0/17:0); Water

## References
PMID 16305752, PMID 16276094, PMID 11860120, PMID 19393038, PMID 11827942, PMID 12077321